Pathway: One carbon pool by folate - Streptococcus pneumoniae 70585 (serotype 5)
KEGG pathway snm00670
Organism: Streptococcus pneumoniae 70585 (serotype 5) (Prokaryotes > Bacteria > Bacilli > Streptococcus)
Projected from a reference pathway through KEGG orthologs, so not all of it need apply to this organism.
Class: Metabolism > Metabolism of cofactors and vitamins

C1-unit interconversion, prokaryotes (module M00140, complete in this genome):
1) Tetrahydrofolate <=> 5,10-Methylenetetrahydrofolate. 5,10-Methylenetetrahydrofolate + Glycine + H2O <=> Tetrahydrofolate + L-Serine (R00945, EC 2.1.2.1). Catalysed by glycine hydroxymethyltransferase: glyA (SP70585_1063).
2) 5,10-Methylenetetrahydrofolate <=> 5,10-Methenyltetrahydrofolate. 5,10-Methylenetetrahydrofolate + NADP+ <=> 5,10-Methenyltetrahydrofolate + NADPH (R01220, EC 1.5.1.5). Catalysed by methylenetetrahydrofolate dehydrogenase (NADP+) / methenyltetrahydrofolate cyclohydrolase: SP70585_0862.
3) 5,10-Methenyltetrahydrofolate <=> 10-Formyltetrahydrofolate. 5,10-Methenyltetrahydrofolate + H2O <=> 10-Formyltetrahydrofolate + H+ (R01655, EC 3.5.4.9). Catalysed by methylenetetrahydrofolate dehydrogenase (NADP+) / methenyltetrahydrofolate cyclohydrolase: SP70585_0862.
4) 10-Formyltetrahydrofolate <=> Tetrahydrofolate. Tetrahydrofolate + Formate + ATP <=> ADP + Orthophosphate + 10-Formyltetrahydrofolate (R00943, EC 6.3.4.3). Catalysed by formate--tetrahydrofolate ligase: fhs (SP70585_1275).

Further reactions:
- 5,10-Methylenetetrahydrofolate <=> Dihydrofolate. dUMP + 5,10-Methylenetetrahydrofolate <=> Dihydrofolate + dTMP (R02101, EC 2.1.1.45). Catalysed by thymidylate synthase: thyA (SP70585_0728).
- Dihydrofolate <=> Tetrahydrofolate. Tetrahydrofolate + NAD+ <=> Dihydrofolate + NADH + H+ (R00936, EC 1.5.1.3). Catalysed by dihydrofolate reductase: folA (SP70585_1612).
- Dihydrofolate <=> Tetrahydrofolate. Tetrahydrofolate + NADP+ <=> Dihydrofolate + NADPH + H+ (R00939, EC 1.5.1.3). Catalysed by dihydrofolate reductase: folA.
- 5,10-Methylenetetrahydrofolate => 5-Methyltetrahydrofolate. 5-Methyltetrahydrofolate + NAD+ <=> 5,10-Methylenetetrahydrofolate + NADH + H+ (R07168, EC 1.5.1.54). Catalysed by methylenetetrahydrofolate reductase (NADH): metF (SP70585_0651).
- Folinic acid => 5,10-Methenyltetrahydrofolate. ATP + Folinic acid + H+ <=> ADP + Orthophosphate + 5,10-Methenyltetrahydrofolate (R02301, EC 6.3.3.2). Catalysed by 5-formyltetrahydrofolate cyclo-ligase: SP70585_2201.
- 5,10-Methenyltetrahydrofolate => Tetrahydrofolate. 5'-Phosphoribosylglycinamide + 5,10-Methenyltetrahydrofolate + H2O <=> 5'-Phosphoribosyl-N-formylglycinamide + Tetrahydrofolate (R04326, EC 2.1.2.2). Catalysed by phosphoribosylglycinamide formyltransferase 1: purN (SP70585_0115).
- 10-Formyltetrahydrofolate => Tetrahydrofolate. L-Methionyl-tRNA + 10-Formyltetrahydrofolate <=> Tetrahydrofolate + N-Formylmethionyl-tRNA (R03940, EC 2.1.2.9). Catalysed by methionyl-tRNA formyltransferase: fmt (SP70585_1775).
- 10-Formyltetrahydrofolate <=> Tetrahydrofolate. 10-Formyltetrahydrofolate + 5'-Phosphoribosylglycinamide <=> Tetrahydrofolate + 5'-Phosphoribosyl-N-formylglycinamide (R04325, EC 2.1.2.2). Catalysed by phosphoribosylglycinamide formyltransferase 1: purN.
- 10-Formyltetrahydrofolate <=> Tetrahydrofolate. 10-Formyltetrahydrofolate + 1-(5'-Phosphoribosyl)-5-amino-4-imidazolecarboxamide <=> Tetrahydrofolate + 1-(5'-Phosphoribosyl)-5-formamido-4-imidazolecarboxamide (R04560, EC 2.1.2.3). Catalysed by phosphoribosylaminoimidazolecarboxamide formyltransferase / IMP cyclohydrolase: purH (SP70585_0117).
- Folate => Tetrahydrofolate. Tetrahydrofolate + 2 NAD+ <=> Folate + 2 NADH + 2 H+ (R00937, EC 1.5.1.3). Catalysed by dihydrofolate reductase: folA.
- Folate => Tetrahydrofolate. Tetrahydrofolate + 2 NADP+ <=> Folate + 2 NADPH + 2 H+ (R00940, EC 1.5.1.3). Catalysed by dihydrofolate reductase: folA.
- Folate <=> Dihydrofolate. Dihydrofolate + NAD+ <=> Folate + NADH + H+ (R02235, EC 1.5.1.3). Catalysed by dihydrofolate reductase: folA.
- Folate <=> Dihydrofolate. Dihydrofolate + NADP+ <=> Folate + NADPH + H+ (R02236, EC 1.5.1.3). Catalysed by dihydrofolate reductase: folA.

Modules complete in this genome:
- C1-unit interconversion, prokaryotes (M00140)
